One subsystem of Prokaryote_Universal (emmamglass/reconstructor), a genome-scale metabolic model of an organism or community that the file does not name: 7 reactions.
The model file names no subsystems; reactions are grouped by the subsystem or pathway that their identifiers have in BiGG, VMH, KEGG or MetaCyc, so a group may be only a fragment of its pathway.

reaction | equation | compartment | EC | gene rule | PMID
cyanidin 3-O-glucoside 5-O-glucosyltransferase (p-hydroxybenzoate-glucose) | Cyanidin 3-O-glucoside + 1-O-4-hydroxybenzoyl-beta-D-glucose → H+ + 4-Hydroxybenzoate + 2-(3,4-dihydroxyphenyl)-3,7-bis(beta-D-glucopyranosyloxy)chromenium-5-olate | cytosol | 2.4.1.300 | - | -
rxn44178_c | Cyanidin 3-O-glucoside + 1-O-(4-hydroxy-3-methoxybenzoyl)-beta-D-glucopyranose → H+ + Vanillate + 2-(3,4-dihydroxyphenyl)-3,5-bis(beta-D-glucopyranosyloxy)chromenium-7-olate | cytosol | - | - | -
cyanidin 3-O-glucoside 5-O-glucosyltransferase (feruloyl-glucose) | Cyanidin 3-O-glucoside + 1-Feruloyl-D-glucose → H+ + Ferulate + 2-(3,4-dihydroxyphenyl)-3,5-bis(beta-D-glucopyranosyloxy)chromenium-7-olate | cytosol | - | - | -
cyanidin 3-O-glucoside 7-O-glucosyltransferase | Cyanidin 3-O-glucoside + 1-Feruloyl-D-glucose → H+ + Ferulate + 2-(3,4-dihydroxyphenyl)-3,7-bis(beta-D-glucopyranosyloxy)chromenium-5-olate | cytosol | - | - | -
cyanidine 3,5-diglucoside beta-glucosidase | D-Glucose + Cyanidin 3-O-glucoside → H2O + 2-(3,4-dihydroxyphenyl)-3,5-bis(beta-D-glucopyranosyloxy)chromenium-7-olate | cytosol | - | - | -
rxn46056_c | 1-O-Sinapoyl-beta-D-glucose + Cyanidin 3-O-glucoside → H+ + Sinapate + 2-(3,4-dihydroxyphenyl)-3,5-bis(beta-D-glucopyranosyloxy)chromenium-7-olate | cytosol | - | - | -
cyanidin 3,7-diglucoside beta-glucosidase | D-Glucose + Cyanidin 3-O-glucoside → H2O + 2-(3,4-dihydroxyphenyl)-3,7-bis(beta-D-glucopyranosyloxy)chromenium-5-olate | cytosol | - | - | -

Subsystem: cyanidin diglucoside biosynthesis (acyl-glucose dependent)